Unassigned in Streptococcus salivarius JIM8777
Subsystem of AGORA2 Streptococcus salivarius JIM8777, a genome-scale metabolic model of Streptococcus salivarius JIM8777, version 2.01. It holds 4 reactions and 4 genes.

reaction | equation | compartment | EC | gene rule | PMID
OAADC: Oxaloacetate Decarboxylase | H+ + Oxaloacetate -> CO2 + Pyruvate | cytosol | 1.1.1.38, 1.1.1.40, 4.1.1.-, 4.1.1.3 | g.26457.CDS.52 | -
r0339: ATP:(R)-Glycerate 3-Phosphotransferase Ec:2.7.1.31 | ATP + D-glycerate -> 3-Phospho-D-glycerate + ADP + H+ | cytosol | 2.7.1.31 | g.26457.CDS.387 or g.26457.CDS.1878 | -
r0422: Isocitrate:NADP+ Oxidoreductase (Decarboxylating) Ec:1.1.1.42 | Isocitrate + NADP+ <-> oxalatosuccinate(3-) + H+ + NADPH | cytosol | 1.1.1.42 | g.26457.CDS.933 | -
r0082: Oxalosuccinate:NADP+ Oxidoreductase (Decarboxylating) Ec:1.1.1.42 | oxalatosuccinate(3-) + H+ -> 2-Oxoglutarate + CO2 | cytosol | 1.1.1.42 | g.26457.CDS.933 | -